Pathway: Selenocompound metabolism - Methanosarcina barkeri 3
KEGG pathway mbak00450
Organism: Methanosarcina barkeri 3 (Prokaryotes > Archaea > Methanobacteriota > Methanosarcina)
Derived from the reference map by orthology, which does not show that the pathway is active here.
Class: Metabolism > Metabolism of other amino acids

Reactions
  L-Selenocysteine => L-Alanine + Hydrogen selenide. L-Selenocysteine + Reduced acceptor <=> Hydrogen selenide + L-Alanine + Acceptor (R03599, EC 4.4.1.16). Catalysed by cysteine desulfurase / selenocysteine lyase: MSBR3_2113.
  Selenohomocysteine => L-Selenomethionine. Selenohomocysteine + 5-Methyltetrahydropteroyltri-L-glutamate <=> L-Selenomethionine + Tetrahydropteroyltri-L-glutamate (R09365, EC 2.1.1.14). Catalysed by 5-methyltetrahydropteroyltriglutamate--homocysteine methyltransferase: MSBR3_3439, MSBR3_3440, MSBR3_0403.
  L-Selenomethionine => Methaneselenol. L-Selenomethionine + H2O <=> Methaneselenol + Ammonia + 2-Oxobutanoate (R04770, EC 4.4.1.11). Catalysed by methionine-gamma-lyase: MSBR3_0524.
  L-Selenomethionine => Selenomethionyl-tRNA(Met). ATP + L-Selenomethionine + tRNA(Met) <=> AMP + Diphosphate + Selenomethionyl-tRNA(Met) (R04773, EC 6.1.1.10). Catalysed by methionyl-tRNA synthetase: MSBR3_3063.
  Selenite => Hydrogen selenide. Hydrogen selenide + 3 NADP+ + 3 H2O <=> Selenite + 3 NADPH + 5 H+ (R03596, EC 1.8.1.9). Catalysed by thioredoxin reductase (NADPH): MSBR3_0273.
  Methylselenic acid => Methaneselenol. 2 NADPH + 2 H+ + Methylselenic acid <=> 2 NADP+ + 2 H2O + Methaneselenol (R09372, EC 1.8.1.9). Catalysed by thioredoxin reductase (NADPH): MSBR3_0273.
